One subsystem of AGORA 1.03 Kytococcus sedentarius DSM 20547, a genome-scale metabolic model of Kytococcus sedentarius DSM 20547: 5 reactions and 7 genes.

1. Cytochrome Cbb3 oxidase (Ubiquinol)
   4 H+ [cytosol] + 0.5 O2 [cytosol] + Ubiquinol-8 [cytosol] => H2O [cytosol] + 4 H+ [extracellular space] + Ubiquinone-8 [cytosol]
   Genes: 478801.4.peg.375 and 478801.4.peg.376 and 478801.4.peg.382

2. cytochrome-c oxidase (2 protons)
   2 Ferrocytochrome C + 2 H+ + 0.5 O2 => 2 Ferricytochrome c + H2O  (cytosol)
   Genes: g.1725.peg.221 or g.1725.peg.189 or g.1725.peg.332

3. cytochrome-c oxidase (H+/e- = 2), EC 1.9.3.1
   2 Ferrocytochrome C [cytosol] + 6 H+ [cytosol] + 0.5 O2 [cytosol] => 2 Ferricytochrome c [cytosol] + H2O [cytosol] + 4 H+ [extracellular space]
   Genes: g.1725.peg.221 and g.1725.peg.189 and unknown gene and g.1725.peg.332

4. Cytochrome oxidase, proton pump (Menaquinol)
   4 H+ [cytosol] + Menaquinol 8 [cytosol] + 0.5 O2 [cytosol] => H2O [cytosol] + 4 H+ [extracellular space] + Menaquinone 8 [cytosol]
   Genes: 478801.4.peg.375 and 478801.4.peg.376 and 478801.4.peg.382

5. Inorganic Diphosphatase, EC 3.6.1.1
   H2O + Diphosphate => H+ + 2 phosphate  (cytosol)
   Genes: g.1725.peg.1589

Subsystem: Oxidative phosphorylation